One subsystem of Leptolyngbya_sp.O-77 (paromita98/RECONSTRUCTION-OF-GENOME-SCALE-METABOLIC-MODEL), a genome-scale metabolic model of an organism or community that the file does not name: 13 reactions and 5 genes.

1. 4-Carboxymethylenebut-2-en-4-olide lactonohydrolase, EC 3.1.1.45
   H2O + 4-Carboxymethylenebut-2-en-4-olide => H+ + Maleylacetate  (cytosol)
   Genes: NZ_AP017367_1_1673935_1673219

2. 3-oxoadipate:NAD+ oxidoreductase, EC 1.3.1.32
   H+ + NADH + Maleylacetate => NAD + 3-Oxoadipate  (cytosol)
   Genes: NZ_AP017367_1_1610147_1608759 or NZ_AP017367_1_3377045_3378466 or NZ_AP017367_1_3406301_3404772 or NZ_AP017367_1_834829_833447

3. 3-oxoadipate:NADP+ oxidoreductase, EC 1.3.1.32
   H+ + NADPH + Maleylacetate => NADP + 3-Oxoadipate  (cytosol)
   Genes: NZ_AP017367_1_1610147_1608759 or NZ_AP017367_1_3377045_3378466 or NZ_AP017367_1_3406301_3404772 or NZ_AP017367_1_834829_833447

4. 5-fluoromuconolactone lactonohydrolase, EC 3.1.1.45
   H2O + 5-Fluoromuconolactone <=> 2 H+ + Maleylacetate + F-  (cytosol)
   Genes: NZ_AP017367_1_1673935_1673219

5. 4-fluoromuconolactone lactonohydrolase, EC 3.1.1.45
   H2O + 4-Fluoromuconolactone <=> 2 H+ + Maleylacetate + F-  (cytosol)
   Genes: NZ_AP017367_1_1673935_1673219

6. Protoanemonin lactonohydrolase, EC 3.1.1.45
   H2O + Protoanemonin => H+ + cis-Acetylacrylate  (cytosol)
   Genes: NZ_AP017367_1_1673935_1673219

7. rxn03801, EC 3.1.1.45
   H2O + cis-2-Chlorodienelactone => H+ + 2-Chloromaleylacetate  (cytosol)
   Genes: NZ_AP017367_1_1673935_1673219

8. 4-carboxymethylenebut-2-en-4-olide lactonohydrolase, EC 3.1.1.45
   H2O + 2,5-Dichloro-carboxymethylenebut-2-en-4-olide => H+ + 2,5-Dichloro-4-oxohex-2-enedioate  (cytosol)
   Genes: NZ_AP017367_1_1673935_1673219

9. 4-carboxymethylenebut-2-en-4-olide lactonohydrolase, EC 3.1.1.45
   H2O + trans-4-Carboxymethylenebut-2-en-4-olide => H+ + Maleylacetate  (cytosol)
   Genes: NZ_AP017367_1_1673935_1673219

10. 2,3,5-trichlorodienelactone lactonohydrolase, EC 3.1.1.45
   H2O + 2,3,5-Trichlorodienelactone => H+ + 2,3,5-Trichloromaleylacetate  (cytosol)
   Genes: NZ_AP017367_1_1673935_1673219

11. dienelactone hydrolase, EC 3.1.1.45
   H2O + 3-Chloro-2-methyldienelactone => H+ + 3-Chloro-2-methylmaleylacetate  (cytosol)
   Genes: NZ_AP017367_1_1673935_1673219

12. dienelactone hydrolase, EC 3.1.1.45
   H2O + 2-Chloro-5-methyl-cis-dienelactone => H+ + 2-Chloro-5-methylmaleylacetate  (cytosol)
   Genes: NZ_AP017367_1_1673935_1673219

13. maleylacetate reductase, EC 1.3.1.32
   H+ + NADH + 5-Methylmaleylacetate => NAD + 2-Methyl-3-oxoadipate  (cytosol)
   Genes: NZ_AP017367_1_1610147_1608759 or NZ_AP017367_1_3377045_3378466 or NZ_AP017367_1_3406301_3404772 or NZ_AP017367_1_834829_833447

Subsystem: 4-chlorocatechol degradation